Ribosome - Streptococcus gallolyticus subsp. gallolyticus ATCC BAA-2069
KEGG pathway sgg03010
Organism: Streptococcus gallolyticus subsp. gallolyticus ATCC BAA-2069 (Prokaryotes > Bacteria > Bacilli > Streptococcus)
The steps and any description are KEGG's general ones. This genome's genes are matched to them by orthology.
Only part of this genome's gene assignments is listed here.
Class: Genetic Information Processing > Translation

Genes:
- 16s_rRNA (SGG2069_r_c00010): 16s_rRNA [K01977]
- 16s_rRNA (SGG2069_r_c00140): 16s_rRNA [K01977]
- 16s_rRNA (SGG2069_r_c00350): 16S ribosomal RNA [K01977]
- 16s_rRNA (SGG2069_r_c00520): 16S ribosomal RNA [K01977]
- 16s_rRNA (SGG2069_r_c00590): 16S ribosomal RNA [K01977]
- 16s_rRNA (SGG2069_r_c00720): 16S ribosomal RNA [K01977]
- 16s_rRNA (SGG2069_r_c00780): 16S ribosomal RNA [K01977]
- 23s_rRNA (SGG2069_r_c00030): 23s_rRNA [K01980]
- 23s_rRNA (SGG2069_r_c00160): 23s_rRNA [K01980]
- 23s_rRNA (SGG2069_r_c00370): 23S ribosomal RNA [K01980]
- 23s_rRNA (SGG2069_r_c00540): 23S ribosomal RNA [K01980]
- 23s_rRNA (SGG2069_r_c00610): 23S ribosomal RNA [K01980]
- 23s_rRNA (SGG2069_r_c00740): 23S ribosomal RNA [K01980]
- 23s_rRNA (SGG2069_r_c00800): 23S ribosomal RNA [K01980]
- 5s_rRNA (SGG2069_r_c00040): 5s_rRNA [K01985]
- 5s_rRNA (SGG2069_r_c00170): 5s_rRNA [K01985]
- 5s_rRNA (SGG2069_r_c00380): 5S ribosomal RNA [K01985]
- 5s_rRNA (SGG2069_r_c00550): 5S ribosomal RNA [K01985]
- 5s_rRNA (SGG2069_r_c00620): 5S ribosomal RNA [K01985]
- 5s_rRNA (SGG2069_r_c00750): 5S ribosomal RNA [K01985]
- 5s_rRNA (SGG2069_r_c00810): 5S ribosomal RNA [K01985]
- rplA (SGGBAA2069_c16700): 50S ribosomal protein L1 [K02863]
- rplJ (SGGBAA2069_c12390): 50S ribosomal protein L10 [K02864]
- rplK (SGGBAA2069_c16710): 50S ribosomal protein L11 [K02867]
- rplM (SGGBAA2069_c02480): 50S ribosomal protein L13 [K02871]
- rplN (SGGBAA2069_c00620): 50S ribosomal protein L14 [K02874]
- rplO (SGGBAA2069_c00710): 50S ribosomal protein L15 [K02876]
- rplP (SGGBAA2069_c00590): 50S ribosomal protein L16 [K02878]
- rplQ (SGGBAA2069_c00790): 50S ribosomal protein L17 [K02879]
- rplR (SGGBAA2069_c00680): 50S ribosomal protein L18 [K02881]
- rplS (SGGBAA2069_c15020): 50S ribosomal protein L19 [K02884]
- rplB (SGGBAA2069_c00550): 50S ribosomal protein L2 [K02886]
- rplT (SGGBAA2069_c13490): 50S ribosomal protein L20 [K02887]
- rplU (SGGBAA2069_c13320): 50S ribosomal protein L21 [K02888]
- rplV (SGGBAA2069_c00570): 50S ribosomal protein L22 [K02890]
- rplW (SGGBAA2069_c00540): 50S ribosomal protein L23 [K02892]
- rplX (SGGBAA2069_c00630): 50S ribosomal protein L24 [K02895]
- rpmA (SGGBAA2069_c13300): 50S ribosomal protein L27 [K02899]
- rpmB (SGGBAA2069_c02890): 50S ribosomal protein L28 [K02902]
- rpmC (SGGBAA2069_c00600): 50S ribosomal protein L29 [K02904]
- rplC (SGGBAA2069_c00520): 50S ribosomal protein L3 [K02906]
- rpmD (SGGBAA2069_c00700): 50S ribosomal protein L30 [K02907]
- rpmE (SGGBAA2069_c07140): 50S ribosomal protein L31 type B [K02909]
- rpmF (SGGBAA2069_c22080): 50S ribosomal protein L32 [K02911]
- rpmG (SGGBAA2069_c01490): 50S ribosomal protein L33 [K02913]
- rpmG1 (SGGBAA2069_c22090): 50S ribosomal protein L33 [K02913]
- rpmH (SGGBAA2069_c20290): 50S ribosomal protein L34 [K02914]
- rpmI (SGGBAA2069_c13500): 50S ribosomal protein L35 [K02916]
- rpmJ (SGGBAA2069_c00750): 50S ribosomal protein L36 [K02919]
- rplD (SGGBAA2069_c00530): 50S ribosomal protein L4 [K02926]
- rplE (SGGBAA2069_c00640): 50S ribosomal protein L5 [K02931]
- rplF (SGGBAA2069_c00670): 50S ribosomal protein L6 [K02933]
- rplL (SGGBAA2069_c12380): 50S ribosomal protein L7\/L12 [K02935]
- rplI (SGGBAA2069_c22810): 50S ribosomal protein L9 [K02939]
- rpsA (SGGBAA2069_c09560): 30S ribosomal protein S1 [K02945]
- rpsJ (SGGBAA2069_c00510): 30S ribosomal protein S10 [K02946]
- rpsK (SGGBAA2069_c00770): 30S ribosomal protein S11 [K02948]
- rpsL (SGGBAA2069_c19540): 30S ribosomal protein S12 [K02950]
- rpsM (SGGBAA2069_c00760): 30S ribosomal protein S13 [K02952]
- rpsN (SGGBAA2069_c00650): 30S ribosomal protein S14 type Z [K02954]
- rpsN1 (SGGBAA2069_c19240): 30S ribosomal protein S14 [K02954]
- rpsO (SGGBAA2069_c02340): 30S ribosomal protein S15 [K02956]
- rpsP (SGGBAA2069_c13140): 30S ribosomal protein S16 [K02959]
- rpsQ (SGGBAA2069_c00610): 30S ribosomal protein S17 [K02961]
- rpsR (SGGBAA2069_c18620): 30S ribosomal protein S18 [K02963]
- rpsS (SGGBAA2069_c00560): 30S ribosomal protein S19 [K02965]
- rpsB (SGGBAA2069_c21650): 30S ribosomal protein S2 [K02967]
- rpsT (SGGBAA2069_c11280): 30S ribosomal protein S20 [K02968]
- rpsU (SGGBAA2069_c14120): 30S ribosomal protein S21 [K02970]
- rpsC (SGGBAA2069_c00580): 30S ribosomal protein S3 [K02982]
- rpsD (SGGBAA2069_c22780): 30S ribosomal protein S4 [K02986]
- rpsE (SGGBAA2069_c00690): 30S ribosomal protein S5 [K02988]
- rpsF (SGGBAA2069_c18640): 30S ribosomal protein S6 [K02990]
- rpsG (SGGBAA2069_c19530): 30S ribosomal protein S7 [K02992]
- rpsH (SGGBAA2069_c00660): 30S ribosomal protein S8 [K02994]
- rpsI (SGGBAA2069_c02490): 30S ribosomal protein S9 [K02996]
